Glutamate metabolism in Achromobacter xylosoxidans
Subsystem of Achromobacter xylosoxidans GCA_001299055.1 (cristalzucsd/Achromobacter_xylosoxidans), a genome-scale metabolic model of Achromobacter xylosoxidans. It holds 6 reactions and 12 genes.
The model file names no subsystems; reactions are grouped by the subsystem or pathway that their identifiers have in BiGG, VMH, KEGG or MetaCyc, so a group may be only a fragment of its pathway.

- H2O + L-Glutamine => Ammonium + L-Glutamate in the periplasm. Glutaminase (EC 6.3.5.2, 4.3.3.6, 6.3.5.5, 1.4.7.1, 6.3.5.4, 3.5.1.2, 6.3.4.2, 1.4.1.13, 3.5.1.38), encoded by (G_CUJ49348__46__1 and G_CUJ49400__46__1) or G_CUJ53360__46__1 or G_CUI66542__46__1 or G_CUI41352__46__1 or G_CUJ15227__46__1 or G_CUJ15208__46__1 or G_CUI79489__46__1.
- L-Glutamine + H2O => Ammonium + L-Glutamate in the cytoplasm. Glutaminase (EC 6.3.5.2, 4.3.3.6, 6.3.5.5, 1.4.7.1, 6.3.5.4, 3.5.1.2, 6.3.4.2, 1.4.1.13, 3.5.1.38), encoded by (G_CUJ49348__46__1 and G_CUJ49400__46__1) or G_CUJ53360__46__1 or G_CUI66542__46__1 or G_CUI41352__46__1 or G_CUJ15227__46__1 or G_CUJ15208__46__1 or G_CUI79489__46__1.
- H+ + L-Glutamate => 4-Aminobutanoate + CO2 in the cytoplasm. Glutamate Decarboxylase (EC 4.1.1.15), encoded by G_CUI64252__46__1.
- NADP+ + L-Glutamate + H2O <=> 2-Oxoglutarate + H+ + Ammonium + NADPH in the cytoplasm. Glutamate dehydrogenase (NADP) (EC 1.4.1.13, 1.4.1.3, 1.4.1.4), encoded by G_CUJ57664__46__1 or G_CUJ03586__46__1 or (G_CUJ49348__46__1 and G_CUJ49400__46__1).
- 2-Oxoglutarate + H+ + L-Glutamine + NADPH => NADP+ + 2 L-Glutamate in the cytoplasm. Glutamate synthase (NADPH) (EC 1.4.1.13), encoded by G_CUJ49348__46__1 and G_CUJ49400__46__1.
- Ammonium + ATP + L-Glutamate => H+ + ADP + Phosphate + L-Glutamine in the cytoplasm. Glutamine synthetase (EC 6.3.1.2), encoded by G_CUJ08304__46__1.